A KEGG organism pathway
Organism: Rhizobium sp. Y9 (Prokaryotes > Bacteria > Alphaproteobacteria > Rhizobium)
Derived from the reference map by orthology, which does not show that the pathway is active here.
Only part of this genome's gene assignments is listed here.

## Reaction sequence 1 (genes listed for only part of it)
1) Uroporphyrinogen III => Precorrin 2. 2 S-Adenosyl-L-methionine + Uroporphyrinogen III <=> 2 S-Adenosyl-L-homocysteine + Precorrin 2 (R03194, EC 2.1.1.107). Catalysed by uroporphyrin-III C-methyltransferase / precorrin-2 dehydrogenase / sirohydrochlorin ferrochelatase: BLX90_05610, BLX90_18105; uroporphyrin-III C-methyltransferase: BLX90_11435.
2) Precorrin 2 => Sirohydrochlorin. Precorrin 2 + NAD+ <=> Sirohydrochlorin + NADH + H+ (R03947, EC 1.3.1.76). Catalysed by uroporphyrin-III C-methyltransferase / precorrin-2 dehydrogenase / sirohydrochlorin ferrochelatase: BLX90_05610, BLX90_18105.
3) Sirohydrochlorin => Cobalt-sirohydrochlorin. Reaction R05807.
4) Cobalt-sirohydrochlorin => Cobalt-factor III. Cobalt-sirohydrochlorin + S-Adenosyl-L-methionine <=> Cobalt-factor III + S-Adenosyl-L-homocysteine (R05808, EC 2.1.1.151). Catalysed by precorrin-2/cobalt-factor-2 C20-methyltransferase: BLX90_11470.
5) Cobalt-factor III => Cobalt-precorrin 4. S-Adenosyl-L-methionine + Cobalt-factor III + Reduced acceptor <=> S-Adenosyl-L-homocysteine + Cobalt-precorrin 4 + Acceptor (R11580, EC 2.1.1.272). Catalysed by precorrin-3B C17-methyltransferase / cobalt-factor III methyltransferase: BLX90_11465.
6) Cobalt-precorrin 4 => Cobalt-precorrin 5A. Cobalt-precorrin 4 + S-Adenosyl-L-methionine <=> Cobalt-precorrin 5A + S-Adenosyl-L-homocysteine (R05810, EC 2.1.1.271). Catalysed by precorrin-4/cobalt-precorrin-4 C11-methyltransferase: BLX90_11445.
7) Cobalt-precorrin 5A => Cobalt-precorrin 5B. Cobalt-precorrin 5A + H2O <=> Cobalt-precorrin 5B + Acetaldehyde (R07772, EC 3.7.1.12). Catalysed by cobalt-precorrin 5A hydrolase: BLX90_11450.
8) Cobalt-precorrin 5B => Cobalt-precorrin 6. Cobalt-precorrin 5B + S-Adenosyl-L-methionine <=> Cobalt-precorrin 6 + S-Adenosyl-L-homocysteine (R07773, EC 2.1.1.195). Catalysed by cobalt-precorrin-5B (C1)-methyltransferase: BLX90_11440.
9) Cobalt-precorrin 6 => Cobalt-dihydro-precorrin 6. Cobalt-precorrin 6 + NADH + H+ <=> Cobalt-dihydro-precorrin 6 + NAD+ (R05812, EC 1.3.1.106). Catalysed by precorrin-6A/cobalt-precorrin-6A reductase: BLX90_11460.
10) Cobalt-dihydro-precorrin 6 => Cobalt-precorrin 7. Cobalt-dihydro-precorrin 6 + S-Adenosyl-L-methionine <=> Cobalt-precorrin 7 + S-Adenosyl-L-homocysteine + CO2 (R07774, EC 2.1.1.196). Catalysed by precorrin-6B C5,15-methyltransferase / cobalt-precorrin-6B C5,C15-methyltransferase: BLX90_11455.
11) Cobalt-precorrin 7 => Cobalt-precorrin 8. Cobalt-precorrin 7 + S-Adenosyl-L-methionine <=> Cobalt-precorrin 8 + S-Adenosyl-L-homocysteine (R07775, EC 2.1.1.289). Catalysed by precorrin-6B C5,15-methyltransferase / cobalt-precorrin-6B C5,C15-methyltransferase: BLX90_11455.
12) Cobalt-precorrin 8 <=> Cobyrinate (R05814, EC 5.4.99.60). Catalysed by precorrin-8X/cobalt-precorrin-8 methylmutase: cobH (BLX90_11475).
13) Cobyrinate => Cob(II)yrinate a,c diamide. Cobyrinate + 2 L-Glutamine + 2 ATP + 2 H2O <=> Cob(II)yrinate a,c diamide + 2 L-Glutamate + 2 ADP + 2 Orthophosphate (R05815, EC 6.3.5.11). Catalysed by cobyrinic acid a,c-diamide synthase: BLX90_11430.

## Reaction sequence 2 (genes listed for only part of it)
1) Uroporphyrinogen III => Precorrin 2. Reaction R03194 (BLX90_05610, BLX90_18105, BLX90_11435), as in step 1 of reaction sequence 1.
2) Precorrin 2 => Precorrin 3A. S-Adenosyl-L-methionine + Precorrin 2 <=> S-Adenosyl-L-homocysteine + Precorrin 3A + H+ (R03948, EC 2.1.1.130). Catalysed by precorrin-2/cobalt-factor-2 C20-methyltransferase: BLX90_11470.
3) Precorrin 3A => Precorrin 3B. Precorrin 3A + Oxygen + NADH + H+ <=> Precorrin 3B + NAD+ + H2O (R05217, EC 1.14.13.83). Catalysed by precorrin-3B synthase: BLX90_11480.
4) Precorrin 3B => Precorrin 4. S-Adenosyl-L-methionine + Precorrin 3B <=> S-Adenosyl-L-homocysteine + Precorrin 4 (R05180, EC 2.1.1.131). Catalysed by precorrin-3B C17-methyltransferase / cobalt-factor III methyltransferase: BLX90_11465.
5) Precorrin 4 => Precorrin 5. S-Adenosyl-L-methionine + Precorrin 4 <=> S-Adenosyl-L-homocysteine + Precorrin 5 (R05181, EC 2.1.1.133). Catalysed by precorrin-4/cobalt-precorrin-4 C11-methyltransferase: BLX90_11445.
6) Precorrin 5 => Precorrin 6X. Reaction R05219.
7) Precorrin 6X => Precorrin 6Y. Precorrin 6Y + NADP+ <=> Precorrin 6X + NADPH + H+ (R05150, EC 1.3.1.54). Catalysed by precorrin-6A/cobalt-precorrin-6A reductase: BLX90_11460.
8) Precorrin 6Y => Precorrin 8X. 2 S-Adenosyl-L-methionine + Precorrin 6Y <=> 2 S-Adenosyl-L-homocysteine + Precorrin 8X + CO2 (R05149, EC 2.1.1.132). Catalysed by precorrin-6B C5,15-methyltransferase / cobalt-precorrin-6B C5,C15-methyltransferase: BLX90_11455.
9) Precorrin 8X <=> Hydrogenobyrinate (R05177, EC 5.4.99.61). Catalysed by precorrin-8X/cobalt-precorrin-8 methylmutase: cobH.
10) Hydrogenobyrinate => Hydrogenobyrinate a,c diamide. Hydrogenobyrinate + 2 L-Glutamine + 2 ATP + 2 H2O <=> Hydrogenobyrinate a,c diamide + 2 Orthophosphate + 2 L-Glutamate + 2 ADP (R05224, EC 6.3.5.9). Catalysed by cobyrinic acid a,c-diamide synthase: BLX90_11430.
11) Hydrogenobyrinate a,c diamide => Cob(II)yrinate a,c diamide. Hydrogenobyrinate a,c diamide + Cobalt ion + ATP + H2O <=> Cob(II)yrinate a,c diamide + Orthophosphate + ADP + H+ (R05227, EC 6.6.1.2). Catalysed by cobaltochelatase CobN: BLX90_11485; cobaltochelatase CobS: BLX90_16320; cobaltochelatase CobT: BLX90_16315.

## Reaction sequence 3 (genes listed for only part of it)
1) L-Glutamate => L-Glutamyl-tRNA(Glu). tRNA(Glu) + L-Glutamate + ATP <=> L-Glutamyl-tRNA(Glu) + Diphosphate + AMP (R05578, EC 6.1.1.17). Catalysed by glutamyl-tRNA synthetase: BLX90_14630.
2) L-Glutamyl-tRNA(Glu) => (S)-4-Amino-5-oxopentanoate. Reaction R04109.
3) (S)-4-Amino-5-oxopentanoate => 5-Aminolevulinate. 5-Aminolevulinate <=> (S)-4-Amino-5-oxopentanoate (R02272, EC 5.4.3.8). Catalysed by glutamate-1-semialdehyde 2,1-aminomutase: BLX90_23435.
4) 5-Aminolevulinate => Porphobilinogen. 2 5-Aminolevulinate <=> Porphobilinogen + 2 H2O (R00036, EC 4.2.1.24). Catalysed by porphobilinogen synthase: BLX90_04065.
5) Porphobilinogen => Hydroxymethylbilane. 4 Porphobilinogen + H2O <=> Hydroxymethylbilane + 4 Ammonia (R00084, EC 2.5.1.61). Catalysed by hydroxymethylbilane synthase: BLX90_10740.
6) Hydroxymethylbilane => Uroporphyrinogen III. Hydroxymethylbilane <=> Uroporphyrinogen III + H2O (R03165, EC 4.2.1.75). Catalysed by uroporphyrinogen-III synthase: BLX90_10745.
7) Uroporphyrinogen III => Coproporphyrinogen III. Uroporphyrinogen III <=> Coproporphyrinogen III + 4 CO2 (R03197, EC 4.1.1.37). Catalysed by uroporphyrinogen decarboxylase: BLX90_11635.
8) Coproporphyrinogen III => Protoporphyrinogen IX. Coproporphyrinogen III + Oxygen <=> Protoporphyrinogen IX + 2 CO2 + 2 H2O (R03220, EC 1.3.3.3). Catalysed by coproporphyrinogen III oxidase: BLX90_08765. Alternatively: Coproporphyrinogen III + 2 S-Adenosyl-L-methionine <=> Protoporphyrinogen IX + 2 CO2 + 2 L-Methionine + 2 5'-Deoxyadenosine (R06895, EC 1.3.98.3). Catalysed by oxygen-independent coproporphyrinogen III oxidase: BLX90_05885.
9) Protoporphyrinogen IX => Protoporphyrin. Reaction R03222 or R09489 or R12605.
10) Protoporphyrin => Heme. Protoporphyrin + Fe2+ <=> Heme + 2 H+ (R00310, EC 4.98.1.1). Catalysed by protoporphyrin/coproporphyrin ferrochelatase: BLX90_16790.

## Reaction sequence 4 (genes listed for only part of it)
1) Cob(II)yrinate a,c diamide => Adenosyl cobyrinate a,c diamide. 2 ATP + 2 Cob(II)yrinate a,c diamide + [Reduced NADPH---hemoprotein reductase] <=> 2 Triphosphate + 2 Adenosyl cobyrinate a,c diamide + [Oxidized NADPH---hemoprotein reductase] (R12184, EC 2.5.1.17). Catalysed by cob(I)alamin adenosyltransferase: BLX90_16165; cob(I)alamin adenosyltransferase: BLX90_11500.
2) Adenosyl cobyrinate a,c diamide => Adenosyl cobyrinate hexaamide. Adenosyl cobyrinate a,c diamide + 4 L-Glutamine + 4 ATP + 4 H2O <=> Adenosyl cobyrinate hexaamide + 4 L-Glutamate + 4 Orthophosphate + 4 ADP (R05225, EC 6.3.5.10). Catalysed by adenosylcobyric acid synthase: BLX90_11505.
3) Adenosyl cobyrinate hexaamide => Adenosyl cobinamide. ATP + Adenosyl cobyrinate hexaamide + (R)-1-Aminopropan-2-ol <=> ADP + Orthophosphate + Adenosyl cobinamide (R07302, EC 6.3.1.10). Catalysed by adenosylcobinamide-phosphate synthase: BLX90_11510.
4) Adenosyl cobinamide => Adenosyl cobinamide phosphate. Adenosyl cobinamide + ATP <=> Adenosyl cobinamide phosphate + ADP (R05221, EC 2.7.1.156). Catalysed by adenosylcobinamide kinase / adenosylcobinamide-phosphate guanylyltransferase: BLX90_05645. Alternatively: Adenosyl cobinamide + GTP <=> Adenosyl cobinamide phosphate + GDP (R06558, EC 2.7.1.156). Catalysed by adenosylcobinamide kinase / adenosylcobinamide-phosphate guanylyltransferase: BLX90_05645.
* Alternative to steps 3-4: Adenosyl cobyrinate hexaamide => Adenosyl cobinamide phosphate. Adenosyl cobyrinate hexaamide + D-1-Aminopropan-2-ol O-phosphate + ATP <=> Adenosyl cobinamide phosphate + ADP + Orthophosphate (R06529, EC 6.3.1.10). Catalysed by adenosylcobinamide-phosphate synthase: BLX90_11510.
5) Adenosyl cobinamide phosphate => Adenosine-GDP-cobinamide. Adenosyl cobinamide phosphate + GTP <=> Adenosine-GDP-cobinamide + Diphosphate (R05222, EC 2.7.7.62). Catalysed by adenosylcobinamide kinase / adenosylcobinamide-phosphate guanylyltransferase: BLX90_05645.
6) New starting compound: Dimethylbenzimidazole => N1-(5-Phospho-alpha-D-ribosyl)-5,6-dimethylbenzimidazole. Nicotinate D-ribonucleotide + Dimethylbenzimidazole <=> Nicotinate + N1-(5-Phospho-alpha-D-ribosyl)-5,6-dimethylbenzimidazole + H+ (R04148, EC 2.4.2.21). Catalysed by nicotinate-nucleotide--dimethylbenzimidazole phosphoribosyltransferase: BLX90_07260.
7) N1-(5-Phospho-alpha-D-ribosyl)-5,6-dimethylbenzimidazole => alpha-Ribazole. Reaction R04594.
8) Adenosine-GDP-cobinamide + alpha-Ribazole => Cobamide coenzyme. Cobamide coenzyme + GMP <=> Adenosine-GDP-cobinamide + alpha-Ribazole (R05223, EC 2.7.8.26). Catalysed by adenosylcobinamide-GDP ribazoletransferase: BLX90_07265.

## Further reactions
* Coproporphyrin III => Fe-coproporphyrin III. Fe-coproporphyrin III + 2 H+ <=> Coproporphyrin III + Fe2+ (R11329, EC 4.99.1.9). Catalysed by protoporphyrin/coproporphyrin ferrochelatase: BLX90_16790.
* Glycine => 5-Aminolevulinate. Succinyl-CoA + Glycine <=> 5-Aminolevulinate + CoA + CO2 (R00830, EC 2.3.1.37). Catalysed by 5-aminolevulinate synthase: BLX90_10550.
* Sirohydrochlorin => Siroheme. Siroheme + 2 H+ <=> Fe2+ + Sirohydrochlorin (R02864, EC 4.99.1.4). Catalysed by uroporphyrin-III C-methyltransferase / precorrin-2 dehydrogenase / sirohydrochlorin ferrochelatase: BLX90_05610, BLX90_18105.
* Cob(I)yrinate a,c diamide => Adenosyl cobyrinate a,c diamide. Cob(I)yrinate a,c diamide + ATP <=> Adenosyl cobyrinate a,c diamide + Triphosphate (R05220, EC 2.5.1.17). Catalysed by cob(I)alamin adenosyltransferase: BLX90_16165; cob(I)alamin adenosyltransferase: BLX90_11500.
* Uroporphyrinogen I => Coproporphyrinogen I. Uroporphyrinogen I <=> Coproporphyrinogen I + 4 CO2 (R04972, EC 4.1.1.37). Catalysed by uroporphyrinogen decarboxylase: BLX90_11635.
* Fe2+ => Fe3+. Oxygen + 4 Fe2+ + 4 H+ <=> 4 Fe3+ + 2 H2O (R00078, EC 1.16.3.1). Catalysed by bacterioferritin: BLX90_11320.
* Heme => Heme O. Heme + H2O + trans,trans-Farnesyl diphosphate <=> Heme O + Diphosphate (R07411, EC 2.5.1.141). Catalysed by heme o synthase: BLX90_02125.
* Heme O => Heme A. Heme O + H2O + 2 Acceptor <=> Heme A + 2 Reduced acceptor (R07412, EC 1.17.99.9). Catalysed by heme a synthase: BLX90_04410.
* Heme => Biliverdin-IX-delta + Fe2+. Heme + 3 Reduced acceptor + 3 Oxygen <=> Biliverdin-IX-delta + CO + Fe2+ + 3 Acceptor + 3 H2O (R11816, EC 1.14.99.58). Catalysed by heme oxygenase (biliverdin-IX-beta and delta-forming): BLX90_09980; heme oxygenase (biliverdin-IX-beta and delta-forming): BLX90_08215.
* Heme => Biliverdin-IX-beta + Fe2+. Heme + 3 Reduced acceptor + 3 Oxygen <=> Biliverdin-IX-beta + CO + Fe2+ + 3 Acceptor + 3 H2O (R11817, EC 1.14.99.58). Catalysed by heme oxygenase (biliverdin-IX-beta and delta-forming): BLX90_09980; heme oxygenase (biliverdin-IX-beta and delta-forming): BLX90_08215.
* Cob(I)alamin => Cobamide coenzyme. ATP + Cob(I)alamin <=> Triphosphate + Cobamide coenzyme (R01492, EC 2.5.1.17). Catalysed by cob(I)alamin adenosyltransferase: BLX90_16165; cob(I)alamin adenosyltransferase: BLX90_11500.
* Cobinamide => Adenosyl cobinamide. ATP + Cobinamide <=> Triphosphate + Adenosyl cobinamide (R07268, EC 2.5.1.17). Catalysed by cob(I)alamin adenosyltransferase: BLX90_16165; cob(I)alamin adenosyltransferase: BLX90_11500.

Name of this pathway: Porphyrin metabolism - Rhizobium sp. Y9
KEGG pathway rhiy00860
Class: Metabolism > Metabolism of cofactors and vitamins

Porphyrins are a group of chemical compounds with the backbone ring structure consisting of four linked pyrrole units. Metal complexes of porphyrins, as well as those of corrinoids with the one-carbon shorter ring structure, play important biological roles. They include iron-containing heme, magnesium-containing chlorophyll, nickel-containing coenzyme F430 and cobalt-containing cobamide (such as vitamin B12 coenzyme) as shown in this map.
